L-proline biosynthesis I in an organism or community that the file does not name
Subsystem of output_orthofinder_from_HS (PaulineGHG/aucomana), a genome-scale metabolic model of an organism or community that the file does not name. It holds 3 reactions and 3 genes.

1. glutamate 5-kinase
   L-glutamate + ATP -> γ-L-glutamyl 5-phosphate + ADP  (cytosol)
   Genes: EC042_0303

2. gamma-glutamyl phosphate reductase
   γ-L-glutamyl 5-phosphate + NADPH + H+ -> NADP+ + L-glutamate-5-semialdehyde + phosphate  (cytosol)
   Genes: EC042_0304

3. pyrroline-5-carboxylate reductase
   (S)-1-pyrroline-5-carboxylate + NAD(P)H + 2 H+ -> L-proline + NAD(P)+  (cytosol)
   Genes: EC042_0419

Genes: EC042_0303, EC042_0304, EC042_0419